EMBL GEMs Papillibacter cinnamivorans DSM 12816: Tyrosine, Tryptophan, and Phenylalanine Metabolism
Organism: Papillibacter cinnamivorans DSM 12816
21 reactions and 25 genes.
The model file names no subsystems; reactions are grouped by the subsystem or pathway that their identifiers have in BiGG, VMH, KEGG or MetaCyc, so a group may be only a fragment of its pathway.

reaction | equation | compartment | EC | gene rule | PMID
DDPA: 3-deoxy-D-arabino-heptulosonate 7-phosphate synthetase | D-Erythrose 4-phosphate + H2O + Phosphoenolpyruvate -> 2-Dehydro-3-deoxy-D-arabino-heptonate 7-phosphate + Phosphate | cytosol | 2.5.1.54 | WP_084235073.1 | -
DHQS: 3-dehydroquinate synthase | 2-Dehydro-3-deoxy-D-arabino-heptonate 7-phosphate -> 3-Dehydroquinate + Phosphate | cytosol | 4.2.3.4 | WP_084235074.1 | -
DHQTi: 3-dehydroquinate dehydratase, irreversible | 3-Dehydroquinate -> 3-Dehydroshikimate + H2O | cytosol | 4.2.1.10 | WP_084235078.1 | -
SHK3Dr: Shikimate dehydrogenase | 3-Dehydroshikimate + H+ + Nicotinamide adenine dinucleotide phosphate - reduced <-> Nicotinamide adenine dinucleotide phosphate + Shikimate | cytosol | 1.1.1.282 | WP_084235079.1 | -
SHKK: Shikimate kinase | ATP + Shikimate -> ADP + H+ + Shikimate 5-phosphate | cytosol | 2.7.1.71 | WP_084235077.1 or WP_084235592.1 | -
PSCVT: 3-phosphoshikimate 1-carboxyvinyltransferase | Phosphoenolpyruvate + Shikimate 5-phosphate <-> 5-O-(1-Carboxyvinyl)-3-phosphoshikimate + Phosphate | cytosol | 2.5.1.19 | WP_084235075.1 | -
CHORS: Chorismate synthase | 5-O-(1-Carboxyvinyl)-3-phosphoshikimate -> Chorismate + Phosphate | cytosol | 4.2.3.5 | WP_084235145.1 | -
ANS: Anthranilate synthase | Chorismate + L-Glutamine -> Anthranilate + L-Glutamate + H+ + Pyruvate | cytosol | 4.1.3.27 | WP_084235536.1 or WP_084235537.1 or (WP_084235536.1 and WP_084235537.1) | -
ANPRT: Anthranilate phosphoribosyltransferase | Anthranilate + 5-Phospho-alpha-D-ribose 1-diphosphate -> Diphosphate + N-(5-Phospho-D-ribosyl)anthranilate | cytosol | 2.4.2.18 | WP_084235535.1 or WP_084235536.1 | -
PRAIi: Phosphoribosylanthranilate isomerase (irreversible) | N-(5-Phospho-D-ribosyl)anthranilate -> 1-(2-Carboxyphenylamino)-1-deoxy-D-ribulose 5-phosphate | cytosol | 5.3.1.24 | WP_084235533.1 | -
IGPS: Indole-3-glycerol-phosphate synthase | 1-(2-Carboxyphenylamino)-1-deoxy-D-ribulose 5-phosphate + H+ -> C'-(3-Indolyl)-glycerol 3-phosphate + CO2 + H2O | cytosol | 4.1.1.48 | WP_084235534.1 | -
TRPS1: Tryptophan synthase (indoleglycerol phosphate) | C'-(3-Indolyl)-glycerol 3-phosphate + L-Serine -> Glyceraldehyde 3-phosphate + H2O + L-Tryptophan | cytosol | 4.2.1.20 | (WP_084233508.1 and WP_084234807.1) or (WP_084234807.1 and WP_084234808.1) | -
TRPAS2: Tryptophanase (L-tryptophan) | H2O + L-Tryptophan <-> Indole + Ammonium + Pyruvate | cytosol | 4.1.99.1 | WP_084234966.1 | -
TRPS2: Tryptophan synthase (indole) | Indole + L-Serine -> H2O + L-Tryptophan | cytosol | 4.2.1.20 | WP_084233508.1 or WP_084234808.1 | -
TRPS3: Tryptophan synthase (indoleglycerol phosphate) | C'-(3-Indolyl)-glycerol 3-phosphate -> Glyceraldehyde 3-phosphate + Indole | cytosol | 4.2.1.20 | WP_084234807.1 | -
PHETA1: Phenylalanine transaminase | 2-Oxoglutarate + L-Phenylalanine <-> L-Glutamate + Phenylpyruvate | cytosol | 2.6.1.9 | WP_084233115.1 or WP_084233881.1 or WP_084234956.1 or WP_084235508.1 or WP_084235674.1 | -
TYRTA: Tyrosine transaminase | 2-Oxoglutarate + L-Tyrosine <-> 3-(4-Hydroxyphenyl)pyruvate + L-Glutamate | cytosol | 2.6.1.1, 2.6.1.5, 2.6.1.57 | WP_084233115.1 or WP_084233881.1 or WP_084234956.1 or WP_084235508.1 | -
IOR2b: Indolepyruvate ferredoxin oxidoreductase (phenylpyvurate) | Coenzyme A + Phenylpyruvate + Ferredoxin (oxidized form 4:2) <-> CO2 + H+ + Phenylacetyl-CoA + Ferredoxin (reduced form 4:2) | cytosol | - | - | -
CHORM: Chorismate mutase | Chorismate -> Prephenate | cytosol | 5.4.99.5 | WP_084233454.1 or WP_084235073.1 or WP_084235076.1 | -
PPND: Prephenate dehydrogenase | Nicotinamide adenine dinucleotide + Prephenate -> 3-(4-Hydroxyphenyl)pyruvate + CO2 + Nicotinamide adenine dinucleotide - reduced | cytosol | 1.3.1.12 | WP_084235045.1 | -
PPNDH: Prephenate dehydratase | H+ + Prephenate -> CO2 + H2O + Phenylpyruvate | cytosol | 4.2.1.91 | WP_084235076.1 | -

Genes: WP_084235535.1, WP_084235536.1, WP_084235537.1, WP_084233454.1, WP_084235073.1, WP_084235076.1, WP_084235145.1, WP_084235074.1, WP_084235078.1, WP_084235534.1, WP_084233115.1, WP_084233881.1, WP_084234956.1, WP_084235508.1, WP_084235674.1, WP_084235045.1, WP_084235533.1, WP_084235075.1, WP_084235079.1, WP_084235077.1, WP_084235592.1, WP_084234966.1, WP_084233508.1, WP_084234807.1, WP_084234808.1